# Vitamin B6 metabolism - Staphylococcus sp. NRL 16/872
KEGG pathway staz00750
Organism: Staphylococcus sp. NRL 16/872 (Prokaryotes > Bacteria > Bacilli > Staphylococcus)
Derived from the reference map by orthology, which does not show that the pathway is active here.
Only part of this genome's gene assignments is listed here.
Class: Metabolism > Metabolism of cofactors and vitamins

Reactions
D-Ribose 5-phosphate + D-Glyceraldehyde 3-phosphate + L-Glutamine => Pyridoxal phosphate. D-Ribose 5-phosphate + D-Glyceraldehyde 3-phosphate + L-Glutamine <=> Pyridoxal phosphate + L-Glutamate + 3 H2O + Orthophosphate (R10089, EC 4.3.3.6). Catalysed by pyridoxal 5'-phosphate synthase pdxS subunit: pdxS (MT340_011430); pyridoxal 5'-phosphate synthase pdxT subunit: pdxT (MT340_011425).
Pyridoxal => Pyridoxal phosphate. ATP + Pyridoxal <=> ADP + Pyridoxal phosphate (R00174, EC 2.7.1.35). Catalysed by pyridoxine kinase: thiD (MT340_011085).
Pyridoxine => Pyridoxine phosphate. ATP + Pyridoxine <=> ADP + Pyridoxine phosphate (R01909, EC 2.7.1.35). Catalysed by pyridoxine kinase: thiD.
Pyridoxamine => Pyridoxamine phosphate. ATP + Pyridoxamine <=> ADP + Pyridoxamine phosphate (R02493, EC 2.7.1.35). Catalysed by pyridoxine kinase: thiD.

Modules complete in this genome
Pyridoxal phosphate biosynthesis, R5P + glyceraldehyde-3P + glutamine => pyridoxal-P (M00916)
